Cardiolipin Biosynthesis CL(i-12:0/15:0/i-18:0/25:0) (SMP0679845)

Organism: Rattus norvegicus
Category: Metabolite Pathway / Metabolic
Propagated by homology from SMP0232571

Summary
Cardiolipin (CL) is an important component of the inner mitochondrial membrane where it constitutes about 20% of the total lipid composition. It is essential for the optimal function of numerous enzymes that are involved in mitochondrial energy metabolism (Wikipedia). Cardiolipin biosynthesis occurs mainly in the mitochondria, but there also exists an alternative synthesis route for CDP-diacylglycerol that takes place in the endoplasmic reticulum. This second route may supplement this pathway. All membrane-localized enzymes are coloured dark green in the image. First, dihydroxyacetone phosphate (or glycerone phosphate) from glycolysis is used by the cytosolic enzyme glycerol-3-phosphate dehydrogenase [NAD(+)] to synthesize sn-glycerol 3-phosphate. Second, the mitochondrial outer membrane enzyme glycerol-3-phosphate acyltransferase esterifies an acyl-group to the sn-1 position of sn-glycerol 3-phosphate to form 1-acyl-sn-glycerol 3-phosphate (lysophosphatidic acid or LPA). Third, the enzyme 1-acyl-sn-glycerol-3-phosphate acyltransferase converts LPA into phosphatidic acid (PA or 1,2-diacyl-sn-glycerol 3-phosphate) by esterifying an acyl-group to the sn-2 position of the glycerol backbone. PA is then transferred to the inner mitochondrial membrane to continue cardiolipin synthesis. Fourth, magnesium-dependent phosphatidate cytidylyltransferase catalyzes the conversion of PA into CDP-diacylglycerol. Fifth, CDP-diacylglycerol--glycerol-3-phosphate 3-phosphatidyltransferase synthesizes phosphatidylglycerophosphate (PGP). Sixth, phosphatidylglycerophosphatase and protein-tyrosine phosphatase dephosphorylates PGP to form phosphatidylglycerol (PG). Last, cardiolipin synthase catalyzes the synthesis of cardiolipin by transferring a phosphatidyl group from a second CDP-diacylglycerol to PG. It requires a divalent metal cation cofactor.

References
PMID 15057822, PMID 22673903, PMID 15489334, PMID 15632090